Organism: Rattus norvegicus
Category: Metabolic

## Summary
A triglyceride (TG, triacylglycerol, TAG, or triacylglyceride) is an ester derived from glycerol and three fatty acids. Triglycerides are the main constituents of body fat in humans and other animals, as well as vegetable fat. They are also present in the blood to enable the bidirectional transference of adipose fat and blood glucose from the liver, and are a major component of human skin oils (Wikipedia). De novo biosynthesis of triglycerides is also known as the phosphatidic acid pathway, and it is mainly associated with the liver and adipose tissue. All membrane-localized enzymes are coloured dark green in the image. First, dihydroxyacetone phosphate (or glycerone phosphate) from glycolysis is used by the cytosolic enzyme glycerol-3-phosphate dehydrogenase [NAD(+)] to synthesize sn-glycerol 3-phosphate. Second, the mitochondrial outer membrane enzyme glycerol-3-phosphate acyltransferase esterifies an acyl-group to the sn-1 position of sn-glycerol 3-phosphate to form 1-acyl-sn-glycerol 3-phosphate (lysophosphatidic acid or LPA). The next three steps are localized to the endoplasmic reticulum membrane. The enzyme 1-acyl-sn-glycerol-3-phosphate acyltransferase converts LPA into phosphatidic acid (1,2-diacyl-sn-glycerol 3-phosphate) by esterifying an acyl-group to the sn-2 position of the glycerol backbone. Next, magnesium-dependent phosphatidate phosphatase catalyzes the conversion of phosphatidic acid into diacylglycerol. Last, the enzyme diacylglycerol O-acyltransferase synthesizes triacylglycerol from diacylglycerol and a fatty acyl-CoA.

## Reactions
1. NADH + Dihydroxyacetone phosphate + Hydrogen Ion => NAD + Glycerol 3-phosphate; catalyst: Glycerol-3-phosphate dehydrogenase [NAD(+)], cytoplasmic (Gpd1l)
2. Tetradecanoyl-CoA + Glycerol 3-phosphate => Coenzyme A + LPA(14:0/0:0); catalyst: Glycerol-3-phosphate acyltransferase 2, mitochondrial (Gpat2)
3. Transport: LPA(14:0/0:0) [Mitochondrial Outer Membrane] => LPA(14:0/0:0) [Endoplasmic Reticulum Membrane]
4. LPA(14:0/0:0) + Eicosatetraenoyl-CoA => Coenzyme A + PA(14:0/20:4(8Z,11Z,14Z,17Z)); catalyst: 1-acylglycerol-3-phosphate O-acyltransferase 1
5. Water + PA(14:0/20:4(8Z,11Z,14Z,17Z)) => DG(14:0/20:4(8Z,11Z,14Z,17Z)/0:0) + Phosphate; catalyst: Lipin 2
6. Eicosapentaenoyl-CoA + DG(14:0/20:4(8Z,11Z,14Z,17Z)/0:0) => Coenzyme A + TG(14:0/20:4(8Z,11Z,14Z,17Z)/20:5(5Z,8Z,11Z,14Z,17Z)); catalyst: Diacylglycerol O-acyltransferase (Dgat1)

## Linked pathways
Glycolysis via Dihydroxyacetone phosphate

## Proteins
Glycerol-3-phosphate dehydrogenase [NAD(+)] (Gpd1l, D3ZAP9); Glycerol-3-phosphate acyltransferase 2, mitochondrial (Gpat2, D3ZI76); 1-acylglycerol-3-phosphate O-acyltransferase 1; Lipin 2; Diacylglycerol O-acyltransferase 1 (Dgat1, Q9ERM3)

## Metabolites
Coenzyme A; DG(14:0/20:4(8Z,11Z,14Z,17Z)/0:0); Dihydroxyacetone phosphate; Eicosapentaenoyl-CoA; Eicosatetraenoyl-CoA; Glycerol 3-phosphate; Hydrogen Ion; LPA(14:0/0:0); NAD; NADH; PA(14:0/20:4(8Z,11Z,14Z,17Z)); Phosphate; TG(14:0/20:4(8Z,11Z,14Z,17Z)/20:5(5Z,8Z,11Z,14Z,17Z)); Tetradecanoyl-CoA; Water

Pathway: De Novo Triacylglycerol Biosynthesis TG(14:0/20:4(8Z,11Z,14Z,17Z)/20:5(5Z,8Z,11Z,14Z,17Z)) (SMP0088285, PW089304)